Transport, Inner Membrane in an organism or community that the file does not name (part 2 of 2)
Subsystem of SRR9274719.asm1 (Gibbons-Lab/2021_microbiome_course_data), a genome-scale metabolic model of an organism or community that the file does not name. It holds 198 reactions and 101 genes.
The model file names no subsystems; reactions are grouped by the subsystem or pathway that their identifiers have in BiGG, VMH, KEGG or MetaCyc, so a group may be only a fragment of its pathway.

101. Phosphatidate transport via ABC system (n-C12:0, periplasm)
   ATP [cytosol] + H2O [cytosol] + 1,2-didodecanoyl-sn-glycerol 3-phosphate [cytosol] -> ADP [cytosol] + H+ [cytosol] + 1,2-didodecanoyl-sn-glycerol 3-phosphate [periplasm] + Phosphate [cytosol]
   Genes: k141_52_14

102. Phosphatidate transport via ABC system (n-C14:0, periplasm)
   ATP [cytosol] + H2O [cytosol] + 1,2-ditetradecanoyl-sn-glycerol 3-phosphate [cytosol] -> ADP [cytosol] + H+ [cytosol] + 1,2-ditetradecanoyl-sn-glycerol 3-phosphate [periplasm] + Phosphate [cytosol]
   Genes: k141_52_14

103. Phosphatidate transport via ABC system (n-C14:1, periplasm)
   ATP [cytosol] + H2O [cytosol] + 1,2-ditetradec-7-enoyl-sn-glycerol 3-phosphate [cytosol] -> ADP [cytosol] + H+ [cytosol] + 1,2-ditetradec-7-enoyl-sn-glycerol 3-phosphate [periplasm] + Phosphate [cytosol]
   Genes: k141_52_14

104. Phosphatidate transport via ABC system (n-C16:0, periplasm)
   ATP [cytosol] + H2O [cytosol] + 1,2-dihexadecanoyl-sn-glycerol 3-phosphate [cytosol] -> ADP [cytosol] + H+ [cytosol] + 1,2-dihexadecanoyl-sn-glycerol 3-phosphate [periplasm] + Phosphate [cytosol]
   Genes: k141_52_14

105. Phosphatidate transport via ABC system (n-C16:1, periplasm)
   ATP [cytosol] + H2O [cytosol] + 1,2-dihexadec-9-enoyl-sn-glycerol 3-phosphate [cytosol] -> ADP [cytosol] + H+ [cytosol] + 1,2-dihexadec-9-enoyl-sn-glycerol 3-phosphate [periplasm] + Phosphate [cytosol]
   Genes: k141_52_14

106. Phosphatidate transport via ABC system (n-C18:0, periplasm)
   ATP [cytosol] + H2O [cytosol] + 1,2-dioctadecanoyl-sn-glycerol 3-phosphate [cytosol] -> ADP [cytosol] + H+ [cytosol] + 1,2-dioctadecanoyl-sn-glycerol 3-phosphate [periplasm] + Phosphate [cytosol]
   Genes: k141_52_14

107. Phosphatidate transport via ABC system (n-C18:1, periplasm)
   ATP [cytosol] + H2O [cytosol] + 1,2-dioctadec-11-enoyl-sn-glycerol 3-phosphate [cytosol] -> ADP [cytosol] + H+ [cytosol] + 1,2-dioctadec-11-enoyl-sn-glycerol 3-phosphate [periplasm] + Phosphate [cytosol]
   Genes: k141_52_14

108. Phosphatidylethanolamine transport via ABC system (n-C12:0, periplasm)
   ATP [cytosol] + H2O [cytosol] + Phosphatidylethanolamine (didodecanoyl, n-C12:0) [cytosol] -> ADP [cytosol] + H+ [cytosol] + Phosphatidylethanolamine (didodecanoyl, n-C12:0) [periplasm] + Phosphate [cytosol]
   Genes: k141_52_14

109. Phosphatidylethanolamine transport via ABC system (n-C14:0, periplasm)
   ATP [cytosol] + H2O [cytosol] + Phosphatidylethanolamine (ditetradecanoyl, n-C14:0) [cytosol] -> ADP [cytosol] + H+ [cytosol] + Phosphatidylethanolamine (ditetradecanoyl, n-C14:0) [periplasm] + Phosphate [cytosol]
   Genes: k141_52_14

110. Phosphatidylethanolamine transport via ABC system (n-C14:1, periplasm)
   ATP [cytosol] + H2O [cytosol] + Phosphatidylethanolamine (ditetradec-7-enoyl, n-C14:1) [cytosol] -> ADP [cytosol] + H+ [cytosol] + Phosphatidylethanolamine (ditetradec-7-enoyl, n-C14:1) [periplasm] + Phosphate [cytosol]
   Genes: k141_52_14

111. Phosphatidylethanolamine transport via ABC system (n-C16:0, periplasm)
   ATP [cytosol] + H2O [cytosol] + Phosphatidylethanolamine (dihexadecanoyl, n-C16:0) [cytosol] -> ADP [cytosol] + H+ [cytosol] + Phosphatidylethanolamine (dihexadecanoyl, n-C16:0) [periplasm] + Phosphate [cytosol]
   Genes: k141_52_14

112. Phosphatidylethanolamine transport via ABC system (n-C16:1, periplasm)
   ATP [cytosol] + H2O [cytosol] + Phosphatidylethanolamine (dihexadec-9enoyl, n-C16:1) [cytosol] -> ADP [cytosol] + H+ [cytosol] + Phosphatidylethanolamine (dihexadec-9enoyl, n-C16:1) [periplasm] + Phosphate [cytosol]
   Genes: k141_52_14

113. Phosphatidylethanolamine transport via ABC system (n-C18:0, periplasm)
   ATP [cytosol] + H2O [cytosol] + Phosphatidylethanolamine (dioctadecanoyl, n-C18:0) [cytosol] -> ADP [cytosol] + H+ [cytosol] + Phosphatidylethanolamine (dioctadecanoyl, n-C18:0) [periplasm] + Phosphate [cytosol]
   Genes: k141_52_14

114. Phosphatidylethanolamine transport via ABC system (n-C18:1, periplasm)
   ATP [cytosol] + H2O [cytosol] + Phosphatidylethanolamine (dioctadec-11-enoyl, n-C18:1) [cytosol] -> ADP [cytosol] + H+ [cytosol] + Phosphatidylethanolamine (dioctadec-11-enoyl, n-C18:1) [periplasm] + Phosphate [cytosol]
   Genes: k141_52_14

115. Phosphatidylglycerol transport via ABC system (n-C12:0, periplasm)
   ATP [cytosol] + H2O [cytosol] + Phosphatidylglycerol (didodecanoyl, n-C12:0) [cytosol] -> ADP [cytosol] + H+ [cytosol] + Phosphatidylglycerol (didodecanoyl, n-C12:0) [periplasm] + Phosphate [cytosol]
   Genes: k141_52_14

116. Phosphatidylglycerol transport via ABC system (n-C14:0, periplasm)
   ATP [cytosol] + H2O [cytosol] + Phosphatidylglycerol (ditetradecanoyl, n-C14:0) [cytosol] -> ADP [cytosol] + H+ [cytosol] + Phosphatidylglycerol (ditetradecanoyl, n-C14:0) [periplasm] + Phosphate [cytosol]
   Genes: k141_52_14

117. Phosphatidylglycerol transport via ABC system (n-C14:1, periplasm)
   ATP [cytosol] + H2O [cytosol] + Phosphatidylglycerol (ditetradec-7-enoyl, n-C14:1) [cytosol] -> ADP [cytosol] + H+ [cytosol] + Phosphatidylglycerol (ditetradec-7-enoyl, n-C14:1) [periplasm] + Phosphate [cytosol]
   Genes: k141_52_14

118. Phosphatidylglycerol transport via ABC system (n-C16:0, periplasm)
   ATP [cytosol] + H2O [cytosol] + Phosphatidylglycerol (dihexadecanoyl, n-C16:0) [cytosol] -> ADP [cytosol] + H+ [cytosol] + Phosphatidylglycerol (dihexadecanoyl, n-C16:0) [periplasm] + Phosphate [cytosol]
   Genes: k141_52_14

119. Phosphatidylglycerol transport via ABC system (n-C16:1, periplasm)
   ATP [cytosol] + H2O [cytosol] + Phosphatidylglycerol (dihexadec-9-enoyl, n-C16:1) [cytosol] -> ADP [cytosol] + H+ [cytosol] + Phosphatidylglycerol (dihexadec-9-enoyl, n-C16:1) [periplasm] + Phosphate [cytosol]
   Genes: k141_52_14

120. Phosphatidylglycerol transport via ABC system (n-C18:0, periplasm)
   ATP [cytosol] + H2O [cytosol] + Phosphatidylglycerol (dioctadecanoyl, n-C18:0) [cytosol] -> ADP [cytosol] + H+ [cytosol] + Phosphatidylglycerol (dioctadecanoyl, n-C18:0) [periplasm] + Phosphate [cytosol]
   Genes: k141_52_14

121. Phosphatidylglycerol transport via ABC system (n-C18:1, periplasm)
   ATP [cytosol] + H2O [cytosol] + Phosphatidylglycerol (dioctadec-11-enoyl, n-C18:1) [cytosol] -> ADP [cytosol] + H+ [cytosol] + Phosphatidylglycerol (dioctadec-11-enoyl, n-C18:1) [periplasm] + Phosphate [cytosol]
   Genes: k141_52_14

122. Phosphatidylglycerophosphate transport via ABC system (n-C12:0, periplasm)
   ATP [cytosol] + H2O [cytosol] + Phosphatidylglycerophosphate (didodecanoyl, n-C12:0) [cytosol] -> ADP [cytosol] + H+ [cytosol] + Phosphatidylglycerophosphate (didodecanoyl, n-C12:0) [periplasm] + Phosphate [cytosol]
   Genes: k141_52_14

123. Phosphatidylglycerophosphate transport via ABC system (n-C14:0, periplasm)
   ATP [cytosol] + H2O [cytosol] + Phosphatidylglycerophosphate (ditetradecanoyl, n-C14:0) [cytosol] -> ADP [cytosol] + H+ [cytosol] + Phosphatidylglycerophosphate (ditetradecanoyl, n-C14:0) [periplasm] + Phosphate [cytosol]
   Genes: k141_52_14

124. Phosphatidylglycerophosphate transport via ABC system (n-C14:1, periplasm)
   ATP [cytosol] + H2O [cytosol] + Phosphatidylglycerophosphate (ditetradec-7-enoyl, n-C14:1) [cytosol] -> ADP [cytosol] + H+ [cytosol] + Phosphatidylglycerophosphate (ditetradec-7-enoyl, n-C14:1) [periplasm] + Phosphate [cytosol]
   Genes: k141_52_14

125. Phosphatidylglycerophosphate transport via ABC system (n-C16:0, periplasm)
   ATP [cytosol] + H2O [cytosol] + Phosphatidylglycerophosphate (dihexadecanoyl, n-C16:0) [cytosol] -> ADP [cytosol] + H+ [cytosol] + Phosphatidylglycerophosphate (dihexadecanoyl, n-C16:0) [periplasm] + Phosphate [cytosol]
   Genes: k141_52_14

126. Phosphatidylglycerophosphate transport via ABC system (n-C16:1, periplasm)
   ATP [cytosol] + H2O [cytosol] + Phosphatidylglycerophosphate (dihexadec-9-enoyl, n-C16:1) [cytosol] -> ADP [cytosol] + H+ [cytosol] + Phosphatidylglycerophosphate (dihexadec-9-enoyl, n-C16:1) [periplasm] + Phosphate [cytosol]
   Genes: k141_52_14

127. Phosphatidylglycerophosphate transport via ABC system (n-C18:0, periplasm)
   ATP [cytosol] + H2O [cytosol] + Phosphatidylglycerophosphate (dioctadecanoyl, n-C18:0) [cytosol] -> ADP [cytosol] + H+ [cytosol] + Phosphatidylglycerophosphate (dioctadecanoyl, n-C18:0) [periplasm] + Phosphate [cytosol]
   Genes: k141_52_14

128. Phosphatidylglycerophosphate transport via ABC system (n-C18:1, periplasm)
   ATP [cytosol] + H2O [cytosol] + Phosphatidylglycerophosphate (dioctadec-11-enoyl, n-C18:1) [cytosol] -> ADP [cytosol] + H+ [cytosol] + Phosphatidylglycerophosphate (dioctadec-11-enoyl, n-C18:1) [periplasm] + Phosphate [cytosol]
   Genes: k141_52_14

129. Na+/Propionate symporter (periplasm)
   Sodium [periplasm] + Propionate (n-C3:0) [periplasm] -> Sodium [cytosol] + Propionate (n-C3:0) [cytosol]
   Genes: k141_34_35

130. L-proline transport via ABC system (periplasm)
   ATP [cytosol] + H2O [cytosol] + L-Proline [periplasm] -> ADP [cytosol] + H+ [cytosol] + Phosphate [cytosol] + L-Proline [cytosol]
   Genes: k141_38_124 or k141_52_36 or (k141_38_118 and k141_57_43 and k141_57_45) or (k141_34_78 and k141_34_79 and k141_34_80 and k141_34_81 and k141_38_59)

131. L-proline reversible transport via proton symport (periplasm)
   H+ [periplasm] + L-Proline [periplasm] -> H+ [cytosol] + L-Proline [cytosol]
   Genes: k141_34_109

132. Na+/Proline-L symporter (periplasm)
   Sodium [periplasm] + L-Proline [periplasm] -> Sodium [cytosol] + L-Proline [cytosol]
   Genes: k141_34_35

133. Putrescine transport via ABC system (periplasm), EC 3.6.3.31
   ATP [cytosol] + H2O [cytosol] + Putrescine [periplasm] -> ADP [cytosol] + H+ [cytosol] + Phosphate [cytosol] + Putrescine [cytosol]
   Genes: k141_28_90 or k141_34_224 or k141_38_82 or k141_41_172 or k141_48_11 or k141_51_24 or (k141_34_224 and k141_3_5)

134. Putrescine transport in via proton symport
   H+ [periplasm] + Putrescine [periplasm] -> H+ [cytosol] + Putrescine [cytosol]
   Genes: k141_38_108

135. Quinate transport (periplasm)
   Quinate [periplasm] <-> Quinate [cytosol]

136. Quinateproton symport transport
   H+ [periplasm] + Quinate [periplasm] -> H+ [cytosol] + Quinate [cytosol]
   Genes: k141_34_92

137. R 3 Hydroxy acid transport diffusion C101   periplasm
   3 Hydroxy 4Z decenic acid [periplasm] <-> 3 Hydroxy 4Z decenic acid [cytosol]

138. R 3 Hydroxy acid transport diffusion C80   periplasm
   3 hydroxyoctanoic acid [periplasm] <-> 3 hydroxyoctanoic acid [cytosol]

139. D-ribose transport via ABC system (periplasm), EC 3.6.3.17
   ATP [cytosol] + H2O [cytosol] + D-Ribose [periplasm] -> ADP [cytosol] + H+ [cytosol] + Phosphate [cytosol] + D-Ribose [cytosol]
   Genes: k141_38_19 or k141_41_129 or k141_41_185 or k141_62_130

140. Salmochelin S4 transport via ABC system periplasm
   ATP [cytosol] + H2O [cytosol] + Salmochelin-S4 [cytosol] -> ADP [cytosol] + H+ [cytosol] + Phosphate [cytosol] + Salmochelin-S4 [periplasm]
   Genes: k141_52_15

141. L-serine via sodium symport (periplasm)
   Sodium [periplasm] + L-Serine [periplasm] -> Sodium [cytosol] + L-Serine [cytosol]
   Genes: k141_38_93

142. Shikimate transport in via proton symport (periplasm)
   H+ [periplasm] + Shikimate [periplasm] -> H+ [cytosol] + Shikimate [cytosol]
   Genes: k141_34_92

143. Sulfite transport via ABC system (periplasm)
   ATP [cytosol] + H2O [cytosol] + Sulfite [periplasm] -> ADP [cytosol] + H+ [cytosol] + Phosphate [cytosol] + Sulfite [cytosol]
   Genes: k141_34_224 or (k141_28_90 and k141_34_100 and k141_52_50)

144. Sucrose transport via PEP:Pyr  (periplasm)
   Phosphoenolpyruvate [cytosol] + Sucrose [periplasm] -> Pyruvate [cytosol] + Sucrose 6-phosphate [cytosol]
   Genes: k141_34_200

145. L-threonine transport via ABC system (periplasm)
   ATP [cytosol] + H2O [cytosol] + L-Threonine [periplasm] -> ADP [cytosol] + H+ [cytosol] + Phosphate [cytosol] + L-Threonine [cytosol]
   Genes: k141_38_60 and k141_38_61 and k141_38_62 and k141_38_63

146. L-threonine  via sodium symport (periplasm)
   Sodium [periplasm] + L-Threonine [periplasm] -> Sodium [cytosol] + L-Threonine [cytosol]
   Genes: k141_38_93

147. Trinitrotoluene transport via diffusion  periplasm to cytosol  irreversible
   2 4 6 Trinitrotoluene [periplasm] -> 2 4 6 Trinitrotoluene [cytosol]

148. Trehalose transport via PEP:Pyr PTS (periplasm), EC 2.7.1.69
   Phosphoenolpyruvate [cytosol] + Trehalose [periplasm] -> Pyruvate [cytosol] + Alpha,alpha'-Trehalose 6-phosphate [cytosol]
   Genes: k141_12_110 or k141_34_200

149. UHBZ1t LPAREN pp RPAREN
   4-Hydroxybenzoate [periplasm] + H+ [periplasm] -> 4-Hydroxybenzoate [cytosol] + H+ [cytosol]
   Genes: k141_28_142

150. Uric acid transporter
   H+ [periplasm] + Urate [periplasm] -> H+ [cytosol] + Urate [cytosol]
   Genes: k141_62_80

151. Uracil transport in via proton symport (periplasm)
   H+ [periplasm] + Uracil [periplasm] -> H+ [cytosol] + Uracil [cytosol]
   Genes: k141_62_8 or k141_62_80

152. Urea transport via facilitate diffusion (periplasm)
   Urea [periplasm] <-> Urea [cytosol]
   Genes: k141_48_32

153. L-valine transport via ABC system (periplasm)
   ATP [cytosol] + H2O [cytosol] + L-Valine [periplasm] -> ADP [cytosol] + H+ [cytosol] + Phosphate [cytosol] + L-Valine [cytosol]
   Genes: (k141_38_118 and k141_57_43 and k141_57_45) or (k141_38_60 and k141_38_61 and k141_38_62 and k141_38_63)

154. Xanthine transport in via proton symport (periplasm)
   H+ [periplasm] + Xanthine [periplasm] -> H+ [cytosol] + Xanthine [cytosol]
   Genes: k141_62_8 or k141_62_80

155. D-xylose transport via ABC system (periplasm)
   ATP [cytosol] + H2O [cytosol] + D-Xylose [periplasm] -> ADP [cytosol] + H+ [cytosol] + Phosphate [cytosol] + D-Xylose [cytosol]
   Genes: k141_41_185

156. D-xylose transport in via proton symport (periplasm)
   H+ [periplasm] + D-Xylose [periplasm] -> H+ [cytosol] + D-Xylose [cytosol]
   Genes: k141_28_33 or k141_52_17 or k141_59_3

157. Autoinducer-2 ABC transporter
   ATP [cytosol] + H2O [cytosol] + (2R,4S)-2-methyl-2,3,3,4-tetrahydroxytetrahydrofuran [periplasm] -> ADP [cytosol] + H+ [cytosol] + (2R,4S)-2-methyl-2,3,3,4-tetrahydroxytetrahydrofuran [cytosol] + Phosphate [cytosol]
   Genes: k141_34_81

158. Quorum signal AI-2 exporter
   (2R,4S)-2-methyl-2,3,3,4-tetrahydroxytetrahydrofuran [cytosol] -> (2R,4S)-2-methyl-2,3,3,4-tetrahydroxytetrahydrofuran [periplasm]

159. L-arabinose transport via ABC system (periplasm), EC 3.6.3.17
   L-Arabinose [periplasm] + ATP [cytosol] + H2O [cytosol] -> ADP [cytosol] + L-Arabinose [cytosol] + H+ [cytosol] + Phosphate [cytosol]
   Genes: k141_62_130

160. L-arabinose transport via proton antiport (periplasm)
   L-Arabinose [cytosol] + H+ [periplasm] -> L-Arabinose [periplasm] + H+ [cytosol]
   Genes: k141_28_83 or k141_57_38

161. L-arabinose transport via proton symport (periplasm)
   L-Arabinose [periplasm] + H+ [periplasm] -> L-Arabinose [cytosol] + H+ [cytosol]
   Genes: k141_52_17

162. Cadmium (Cd+2) transport out via proton antiport (periplasm)
   Cadmium [cytosol] + H+ [periplasm] + Potassium [periplasm] -> Cadmium [periplasm] + H+ [cytosol] + Potassium [cytosol]
   Genes: k141_28_97

163. Ammonium transport out via K+ antiport (periplasm)
   Potassium [cytosol] + Ammonium [periplasm] -> Potassium [periplasm] + Ammonium [cytosol]
   Genes: k141_34_151

164. Cobalt transport out via proton antiporter (periplasm)
   Co2+ [cytosol] + H+ [periplasm] + Potassium [periplasm] -> Co2+ [periplasm] + H+ [cytosol] + Potassium [cytosol]
   Genes: k141_28_97

165. Nickel transport out via antiport (periplasm)
   H+ [periplasm] + Potassium [periplasm] + Nickel [cytosol] -> H+ [cytosol] + Potassium [cytosol] + Nickel [periplasm]
   Genes: k141_28_97

166. Zinc transport out via antiport (periplasm)
   H+ [periplasm] + Potassium [periplasm] + Zinc [cytosol] -> H+ [cytosol] + Potassium [cytosol] + Zinc [periplasm]
   Genes: k141_28_97

167. Choline transport via ABC system (periplasm)
   ATP [cytosol] + Choline [periplasm] + H2O [cytosol] -> ADP [cytosol] + Choline [cytosol] + H+ [cytosol] + Phosphate [cytosol]
   Genes: k141_62_145

168. Choline transport via proton antiport (periplasm)
   Choline [cytosol] + H+ [periplasm] -> Choline [periplasm] + H+ [cytosol]

169. D-carnitine transport via ABC system (periplasm)
   ATP [cytosol] + D-Carnitine [periplasm] + H2O [cytosol] -> ADP [cytosol] + D-Carnitine [cytosol] + H+ [cytosol] + Phosphate [cytosol]
   Genes: k141_52_36

170. L-carnitine/D-carnitine antiporter (periplasm)
   D-Carnitine [cytosol] + L-Carnitine [periplasm] -> D-Carnitine [periplasm] + L-Carnitine [cytosol]

171. Chromate transport via ABC system (periplasm)
   ATP [cytosol] + Chromate [periplasm] + H2O [cytosol] -> ADP [cytosol] + Chromate [cytosol] + H+ [cytosol] + Phosphate [cytosol]
   Genes: k141_34_224 or (k141_28_90 and k141_34_100 and k141_52_50)

172. Chromate transport out via proton antiport (cytoplasm to periplasm)
   Chromate [cytosol] + H+ [periplasm] -> Chromate [periplasm] + H+ [cytosol]

173. L-cysteine export via ABC system (cytoplasm to periplasm), EC 3.6.3.21
   ATP [cytosol] + L-Cysteine [cytosol] + H2O [cytosol] -> ADP [cytosol] + L-Cysteine [periplasm] + H+ [cytosol] + Phosphate [cytosol]
   Genes: k141_34_128 or k141_48_90 or (k141_48_90 and k141_56_1)

174. L-cysteine uptake via ABC system (periplasm), EC 3.6.3.21
   ATP [cytosol] + L-Cysteine [periplasm] + H2O [cytosol] -> ADP [cytosol] + L-Cysteine [cytosol] + H+ [cytosol] + Phosphate [cytosol]
   Genes: (k141_38_119 and k141_57_47) or (k141_38_119 and k141_38_120 and k141_57_47)

175. D-arabinose transport via proton symport (periplasm)
   D Arabinose [periplasm] + H+ [periplasm] -> D Arabinose [cytosol] + H+ [cytosol]
   Genes: k141_52_17

176. D-arabinose transport via proton antiport (periplasm)
   D Arabinose [cytosol] + H+ [periplasm] -> D Arabinose [periplasm] + H+ [cytosol]

177. Glycine betaine transport via ABC system (periplasm)
   ATP [cytosol] + Glycine betaine [periplasm] + H2O [cytosol] -> ADP [cytosol] + Glycine betaine [cytosol] + H+ [cytosol] + Phosphate [cytosol]
   Genes: k141_62_145

178. Glycine betaine transport via proton antiport (periplasm)
   Glycine betaine [cytosol] + H+ [periplasm] -> Glycine betaine [periplasm] + H+ [cytosol]

179. Glycine transport in via proton symport (periplasm)
   Glycine [periplasm] + H+ [periplasm] -> Glycine [cytosol] + H+ [cytosol]
   Genes: k141_34_122

180. Glycine transport via facillitated diffusion
   Glycine [cytosol] <-> Glycine [periplasm]
   Genes: k141_48_32

181. Glutathione export via ABC system (cytoplasm to periplasm)
   ATP [cytosol] + Reduced glutathione [cytosol] + H2O [cytosol] -> ADP [cytosol] + Reduced glutathione [periplasm] + H+ [cytosol] + Phosphate [cytosol]
   Genes: k141_34_128 or k141_48_90 or k141_52_14 or (k141_48_90 and k141_56_1)

182. Reduced glutathione via ABC system (periplasm)
   ATP [cytosol] + Reduced glutathione [periplasm] + H2O [cytosol] -> ADP [cytosol] + Reduced glutathione [cytosol] + H+ [cytosol] + Phosphate [cytosol]
   Genes: (k141_28_121 and k141_28_152 and k141_28_153) or (k141_28_121 and k141_28_151 and k141_28_152 and k141_28_153) or (k141_28_121 and k141_28_152 and k141_28_153 and k141_48_57)

183. Lactose transport via proton aniport (periplasm)
   H+ [periplasm] + Lactose [cytosol] -> H+ [cytosol] + Lactose [periplasm]
   Genes: k141_28_83 or k141_57_38

184. Lactose transport via proton symport (periplasm)
   H+ [periplasm] + Lactose [periplasm] -> H+ [cytosol] + Lactose [cytosol]
   Genes: k141_28_42

185. Melibiose transport in via symport (periplasm)
   H+ [periplasm] + Melibiose [periplasm] -> H+ [cytosol] + Melibiose [cytosol]
   Genes: k141_59_3

186. Melibiose transport in via antiport (periplasm)
   H+ [periplasm] + Melibiose [cytosol] -> H+ [cytosol] + Melibiose [periplasm]
   Genes: k141_28_83 or k141_57_38

187. Manganese transport in via permease (no H+)
   Manganese [cytosol] -> Manganese [periplasm]
   Genes: k141_48_61

188. Manganese (Mn+2) transport in via proton symport (periplasm)
   H+ [periplasm] + Manganese [periplasm] -> H+ [cytosol] + Manganese [cytosol]
   Genes: k141_41_129 or k141_48_98

189. Protoheme transport via ABC system  periplasm to cytosol
   ATP [cytosol] + H2O [cytosol] + Protoheme [periplasm] -> ADP [cytosol] + H+ [cytosol] + Protoheme [cytosol] + Phosphate [cytosol]
   Genes: k141_62_130

190. Protoheme transport via ABC system (periplasm), EC 3.6.3.41
   ATP [cytosol] + H2O [cytosol] + Protoheme [cytosol] -> ADP [cytosol] + H+ [cytosol] + Protoheme [periplasm] + Phosphate [cytosol]

191. L-phenylalanine reversible transport via proton symport (periplasm)
   H+ [periplasm] + L-Phenylalanine [periplasm] -> H+ [cytosol] + L-Phenylalanine [cytosol]
   Genes: k141_34_109 or k141_34_70

192. L-phenylalanine transport out (periplasm)
   L-Phenylalanine [cytosol] -> L-Phenylalanine [periplasm]
   Genes: k141_34_70

193. Spermidine transport via ABC system (periplasm), EC 3.6.3.31
   ATP [cytosol] + H2O [cytosol] + Spermidine [periplasm] -> ADP [cytosol] + H+ [cytosol] + Phosphate [cytosol] + Spermidine [cytosol]
   Genes: k141_34_224 or k141_51_24 or (k141_34_224 and k141_3_5)

194. Spermidine transport out via proton antiport (periplasm)
   H+ [periplasm] + Spermidine [cytosol] -> H+ [cytosol] + Spermidine [periplasm]

195. L-tryptophan reversible transport via proton symport (periplasm)
   H+ [periplasm] + L-Tryptophan [periplasm] -> H+ [cytosol] + L-Tryptophan [cytosol]
   Genes: k141_34_109 or k141_34_70

196. L-tryptophan transport out (periplasm)
   L-Tryptophan [cytosol] -> L-Tryptophan [periplasm]
   Genes: k141_34_70

197. L-tyrosine reversible transport via proton symport (periplasm)
   H+ [periplasm] + L-Tyrosine [periplasm] -> H+ [cytosol] + L-Tyrosine [cytosol]
   Genes: k141_34_109 or k141_34_70

198. L-tyrosine transport out (periplasm)
   L-Tyrosine [cytosol] -> L-Tyrosine [periplasm]
   Genes: k141_34_70